GCF_022693525.1 (pascalaldo/bigg_models_data): Lysine biosynthesis
Organism: an organism or community that the file does not name
4 reactions and 3 genes.
The model file names no subsystems; reactions are grouped by the subsystem or pathway that their identifiers have in BiGG, VMH, KEGG or MetaCyc, so a group may be only a fragment of its pathway.

1. Dihydrodipicolinate reductase (NADH) reversible, EC 1.3.1.26
   2,3-Dihydrodipicolinate + H+ + Nicotinamide adenine dinucleotide - reduced => Nicotinamide adenine dinucleotide + 2,3,4,5-Tetrahydrodipicolinate  (cytosol)
   Genes: CLOINNGCF_022693525_18385

2. L-2,3,4,5-tetrahydrodipicolinate N2-acetyltransferase, EC 2.3.1.-, 2.3.1.89
   Acetyl-CoA + H2O + 2,3,4,5-Tetrahydrodipicolinate <=> Coenzyme A + N-Acetyl-L-2-amino-6-oxopimelate  (cytosol)
   Genes: CLOINNGCF_022693525_18380

3. E N-acetyl-L,L-diaminopimelate aminotransferase, EC 2.6.1.-
   L-Glutamate + N-Acetyl-L-2-amino-6-oxopimelate <=> 2-Oxoglutarate + N6-Acetyl-LL-2,6-diaminoheptanedioate  (cytosol)

4. N-acetyl-L,L-diaminopimelate deacetylase, EC 3.5.1.47
   H2O + N6-Acetyl-LL-2,6-diaminoheptanedioate <=> LL-2,6-Diaminoheptanedioate + Acetate  (cytosol)
   Genes: CLOINNGCF_022693525_18410